reduced_model_S7 (LewisLabUCSD/iCHO3K): PYRUVATE METABOLISM
Organism: an organism or community that the file does not name
19 reactions and 31 genes.

- h2o + (r)-s-lactoylglutathionate(1-) → H+ + reduced glutathione + (r)-lactate in the mitochondrion. hydroxyacylglutathione hydrolase, mitochondrial (EC 3.1.2.6), encoded by Hagh.
- h2o + NAD+ + (s)-lactaldehyde → 2 H+ + NADH + (s)-lactate in the mitochondrion. lactaldehyde dehydrogenase, mitochondrial, encoded by Aldh6a1 or Aldh5a1 or Aldh4a1 or Aldh18a1 or Aldh2 or Aldh1b1.
- NADP+ + (s)-malate(2-) → co2 + NADPH + pyruvate in the cytosol. malic enzyme (NADP) (EC 1.1.1.40), encoded by Me1.
- glyceraldehyde 3-phosphate → phosphate + methylglyoxal in the cytosol. methyglyoxylate synthase 2 (from g3p), no gene assigned.
- H+ + NADPH + methylglyoxal → NADP+ + acetol cytosol in the cytosol. aldose reductase (methylglyoxal) (EC 1.1.1, 1.1.1.-), encoded by LOC100751755 or Akr1b1 or Akr1a1.
- H+ + NADPH + acetol cytosol → NADP+ + (s)-propane-1,2-diol in the cytosol. aldose reductase (acetol), encoded by LOC100751755 or Akr1b1 or Akr1a1.
- NAD+ + (s)-propane-1,2-diol → H+ + NADH + (s)-lactaldehyde in the cytosol. alcohol dehydrogenase (L-1,2-propanediol), encoded by LOC100767633 or LOC100756617 or LOC100760081 or LOC100767061 or Adh7 or Adh5 or Adhfe1 or LOC100773005.
- NAD+ + (s)-lactaldehyde → H+ + NADH + methylglyoxal in the cytosol. alcohol dehydrogenase (L-lactaldehyde) (EC 1.1.1.21, 1.1.1.6, 1.1.1.78), encoded by LOC100767633 or LOC100756617 or LOC100760081 or LOC100767061 or Adh7 or Adh5 or Adhfe1 or LOC100773005.
- H+ + NADH + methylglyoxal → NAD+ + (r)-lactaldehyde in the cytosol. D-Lactaldehyde:NAD+ 1-oxidoreductase (EC 1.1.1.78, 1.1.1.79), encoded by Akr1b1.
- NAD+ + (r)-lactaldehyde → H+ + NADH + methylglyoxal in the cytosol. alcohol dehydrogenase (D-lactaldehyde), encoded by LOC100767633 or LOC100756617 or LOC100760081 or LOC100767061 or Adh7 or Adh5 or Adhfe1 or LOC100773005.
- NAD+ + reduced glutathione + (r)-lactaldehyde ⇌ H+ + NADH + (r)-s-lactoylglutathionate(1-) in the cytosol. D-Lactaldehyde:NAD+ oxidoreductase (glutathione-formylating), encoded by Adh5.
- h2o + (r)-s-lactoylglutathionate(1-) → H+ + reduced glutathione + (r)-lactate in the cytosol. hydroxyacylglutathione hydrolase (EC 3.1.2.6), encoded by Hagh.
- h2o + NAD+ + (r)-lactaldehyde → 2 H+ + NADH + (r)-lactate in the cytosol. lactaldehyde dehydrogenase (EC 1.2.1.23, 1.2.1.3), encoded by LOC100756470 or Aldh1a3 or LOC100755596 or LOC100757658 or LOC100757371 or Aldh7a1 or Aldh9a1 or Aldh3b2 or Aldh1a2.
- H+ + NADH + (r)-lactaldehyde → NAD+ + (r)-propane-1,2-diol in the cytosol. Propane-1,2-diol:NAD+ 1-oxidoreductase, encoded by Akr1b1.
- NAD+ + (r)-propane-1,2-diol → H+ + NADH + (r)-lactaldehyde in the cytosol. alcohol dehydrogenase (D-1,2-propanediol) (EC 1.1.1.77), encoded by LOC100767633 or LOC100756617 or LOC100760081 or LOC100767061 or Adh7 or Adh5 or Adhfe1 or LOC100773005.
- H+ + NADPH + (r)-lactaldehyde → NADP+ + (r)-propane-1,2-diol in the cytosol. Propane-1,2-diol:NADP+ 1-oxidoreductase (EC 1.1.1), encoded by Akr1a1 or LOC100757262 or Akr1b8 or Akr1b1.
- H+ + NADPH + (s)-lactaldehyde → NADP+ + (r)-propane-1,2-diol in the cytosol. Propane-1, 2-Diol:NAD+ 1-Oxidoreductase, encoded by Akr1b1 or Akr1b8.
- h2o + NAD+ + (s)-lactaldehyde → 2 H+ + NADH + (s)-lactate in the cytosol. lactaldehyde dehydrogenase (EC 1.2.1.22), encoded by LOC100756470 or Aldh1a3 or LOC100755596 or LOC100757658 or LOC100757371 or Aldh7a1 or Aldh9a1 or Aldh3b2 or Aldh1a2.
- pyruvate + atp c10h12n5o13p3 + bicarbonate → H+ + oxaloacetate + adp c10h12n5o10p2 + phosphate in the mitochondrion. pyruvate carboxylase (EC 6.4.1.1), encoded by Pc.

Genes: LOC100767633, LOC100756617, LOC100760081, LOC100767061, Adh7, Adh5, Adhfe1, LOC100773005, LOC100751755, Akr1b1, Akr1a1, Hagh, Akr1b8, LOC100756470, Aldh1a3, LOC100755596, LOC100757658, LOC100757371, Aldh7a1, Aldh9a1, Aldh3b2, Aldh1a2, Aldh6a1, Aldh5a1, Aldh4a1, Aldh18a1, Aldh2, Aldh1b1, Me1, Pc, LOC100757262